Amino sugar and nucleotide sugar metabolism in an organism or community that the file does not name
Subsystem of bin36_IDBA_re-assembly_contigs.fa_assembly.RAST.mdl (vicru93/Community-scale-metabolic-modelling-in-AD), a genome-scale metabolic model of an organism or community that the file does not name. It holds 9 reactions and 7 genes.
The model file names no subsystems; reactions are grouped by the subsystem or pathway that their identifiers have in BiGG, VMH, KEGG or MetaCyc, so a group may be only a fragment of its pathway.

1. Acetyl-CoA:D-glucosamine-1-phosphate N-acetyltransferase, EC 2.3.1.157
   Acetyl-CoA + D-Glucosamine1-phosphate → CoA + H+ + N-Acetyl-D-glucosamine1-phosphate  (cytosol)
   Genes: bin36_IDBA_re-assembly_contigs.fa_assembly.RAST.CDS.763

2. UTP:N-acetyl-alpha-D-glucosamine-1-phosphate uridylyltransferase, EC 2.7.7.23
   UTP + N-Acetyl-D-glucosamine1-phosphate → PPi + UDP-N-acetylglucosamine  (cytosol)
   Genes: bin36_IDBA_re-assembly_contigs.fa_assembly.RAST.CDS.763

3. UDP-N-acetyl-D-glucosamine 2-epimerase, EC 5.1.3.14, 3.2.1.183
   H2O + UDP-N-acetylglucosamine → UDP + N-Acetyl-D-mannosamine  (cytosol)
   Genes: bin36_IDBA_re-assembly_contigs.fa_assembly.RAST.CDS.102_mRNA and bin36_IDBA_re-assembly_contigs.fa_assembly.RAST.CDS.102

4. UDP-N-acetyl-D-glucosamine 2-epimerase, EC 5.1.3.14
   UDP-N-acetylglucosamine ⇌ UDP-N-acetyl-D-mannosamine  (cytosol)
   Genes: bin36_IDBA_re-assembly_contigs.fa_assembly.RAST.CDS.102_mRNA and bin36_IDBA_re-assembly_contigs.fa_assembly.RAST.CDS.102

5. UDP-N-acetyl-D-glucosamine 4-epimerase, EC 5.1.3.2, 5.1.3.7
   UDP-N-acetylglucosamine → UDP-N-acetyl-D-galactosamine  (cytosol)

6. Phosphoenolpyruvate:UDP-N-acetyl-D-glucosamine 1-carboxyvinyl-transferase, EC 2.5.1.7
   UDP-N-acetylglucosamine + Phosphoenolpyruvate → Phosphate + UDP-N-acetylglucosamine enolpyruvate  (cytosol)

7. UDP-N-acetylmuramate:NADP+ oxidoreductase, EC 1.3.1.98, 1.1.1.158
   UDP-N-acetylglucosamine enolpyruvate + NADPH + H+ → NADP + UDP-MurNAc  (cytosol)

8. D-Glucosamine 1-phosphate 1,6-phosphomutase, EC 5.4.2.10
   D-Glucosamine1-phosphate ⇌ D-Glucosamine phosphate  (cytosol)
   Genes: bin36_IDBA_re-assembly_contigs.fa_assembly.RAST.CDS.722_mRNA and bin36_IDBA_re-assembly_contigs.fa_assembly.RAST.CDS.722

9. D-glucosamine-6-phosphate aminohydrolase (ketol isomerizing), EC 3.5.99.6
   H2O + D-Glucosamine phosphate → NH3 + D-fructose-6-phosphate  (cytosol)
   Genes: bin36_IDBA_re-assembly_contigs.fa_assembly.RAST.CDS.147 and bin36_IDBA_re-assembly_contigs.fa_assembly.RAST.CDS.147_mRNA